Fructose and mannose metabolism in an organism or community that the file does not name
Subsystem of bin26.mdl (vicru93/Community-scale-metabolic-modelling-in-AD), a genome-scale metabolic model of an organism or community that the file does not name. It holds 6 reactions and 13 genes.
The model file names no subsystems; reactions are grouped by the subsystem or pathway that their identifiers have in BiGG, VMH, KEGG or MetaCyc, so a group may be only a fragment of its pathway.

- ATP + D-fructose-1-phosphate → ADP + H+ + D-fructose-1,6-bisphosphate in the cytosol. ATP:D-fructose-1-phosphate 6-phosphotransferase (EC 2.7.1.56), encoded by bin26.fa_assembly.RAST.CDS.1752_mRNA and bin26.fa_assembly.RAST.CDS.1752.
- ATP + L-Rhamnulose → ADP + H+ + L-Rhamnulose 1-phosphate in the cytosol. ATP:L-rhamnulose 1-phosphotransferase (EC 2.7.1.5), encoded by bin26.fa_assembly.RAST.CDS.127_mRNA and bin26.fa_assembly.RAST.CDS.127.
- D-fructose-1-phosphate ⇌ Glycerone-phosphate + D-Glyceraldehyde in the cytosol. D-Fructose 1-phosphate D-glyceraldehyde-3-phosphate-lyase (EC 4.1.2.13), encoded by bin26.fa_assembly.RAST.CDS.63 and bin26.fa_assembly.RAST.CDS.1057_mRNA and bin26.fa_assembly.RAST.CDS.63_mRNA and bin26.fa_assembly.RAST.CDS.1057.
- D-mannose-6-phosphate ⇌ D-Mannose1-phosphate in the cytosol. D-Mannose 6-phosphate 1,6-phosphomutase (EC 5.4.2.8), encoded by bin26.fa_assembly.RAST.CDS.959_mRNA and bin26.fa_assembly.RAST.CDS.959 and bin26.fa_assembly.RAST.CDS.1886 and bin26.fa_assembly.RAST.CDS.1886_mRNA and bin26.fa_assembly.RAST.CDS.422.
- GTP + D-Mannose1-phosphate → PPi + GDP-mannose in the cytosol. GTP:alpha-D-mannose-1-phosphate guanylyltransferase (EC 2.7.7.13), encoded by bin26.fa_assembly.RAST.CDS.422.
- GDP + D-Mannose1-phosphate → Phosphate + GDP-mannose in the cytosol. GDP:D-mannose-1-phosphate guanylyltransferase (EC 2.7.7.22), encoded by bin26.fa_assembly.RAST.CDS.422.

Genes: bin26.fa_assembly.RAST.CDS.422, bin26.fa_assembly.RAST.CDS.1752_mRNA, bin26.fa_assembly.RAST.CDS.1752, bin26.fa_assembly.RAST.CDS.127_mRNA, bin26.fa_assembly.RAST.CDS.127, bin26.fa_assembly.RAST.CDS.63, bin26.fa_assembly.RAST.CDS.1057_mRNA, bin26.fa_assembly.RAST.CDS.63_mRNA, bin26.fa_assembly.RAST.CDS.1057, bin26.fa_assembly.RAST.CDS.959_mRNA, bin26.fa_assembly.RAST.CDS.959, bin26.fa_assembly.RAST.CDS.1886, bin26.fa_assembly.RAST.CDS.1886_mRNA